Pseudomonas_aeruginosa_X9820_SEED_model (liaochen1988/Source_code_for_Pseudomonas_Metabolomics_Paper): Biotin metabolism
Organism: Pseudomonas aeruginosa
4 reactions and 4 genes.
The model file names no subsystems; reactions are grouped by the subsystem or pathway that their identifiers have in BiGG, VMH, KEGG or MetaCyc, so a group may be only a fragment of its pathway.

1. Biotinyl-5'-AMP:apo-[carboxylase] ligase (AMP-forming), EC 6.3.4.10, 6.3.4.11, 6.3.4.15
   Biotinyl-5-AMP + Apo-[carboxylase] ⇌ AMP + H+ + Holo-[carboxylase]  (cytosol_0)
   Genes: fig|287.6627.peg.3065 or fig|287.6627.peg.516

2. Biotin:CoA ligase (AMP-forming), EC 6.2.1.11, 6.3.4.10, 6.3.4.11
   PPi + Biotinyl-5-AMP → ATP + BIOT  (cytosol_0)
   Genes: fig|287.6627.peg.516 or fig|287.6627.peg.3065

3. 6 Carboxyhexanoyl CoA L alanine C carboxyhexanoyltransferase decarboxylating, EC 2.3.1.47
   L-Alanine + H+ + Pimeloyl-CoA → CoA + CO2 + 8-Amino-7-oxononanoate  (cytosol_0)
   Genes: fig|287.6627.peg.522

4. S-Adenosyl-L-methionine:8-amino-7-oxononanoate aminotransferase, EC 2.6.1.62
   S-Adenosyl-L-methionine + 8-Amino-7-oxononanoate ⇌ 7-8-Diaminononanoate + S-Adenosyl-4-methylthio-2-oxobutanoate  (cytosol_0)
   Genes: fig|287.6627.peg.436

Genes: fig|287.6627.peg.3065, fig|287.6627.peg.516, fig|287.6627.peg.436, fig|287.6627.peg.522